One subsystem of ModelinRefCondition_udp (SystemsBioinformatics/cbmpy), a genome-scale metabolic model of an organism or community that the file does not name: 7 reactions.
The model file names no subsystems; reactions are grouped by the subsystem or pathway that their identifiers have in BiGG, VMH, KEGG or MetaCyc, so a group may be only a fragment of its pathway.

- 2 Oxidized ferredoxin + Phytyl diphosphate + 1,4-Dihydroxy-2-naphthoate => H+ + CO2 + Diphosphate + 2 Reduced ferredoxin + Demethylphylloquinone in the cytosol. 1,4-dihydroxy-2-naphthoate phytyltransferase, no gene assigned.
- H+ + Homogentisate + Phytyl diphosphate => CO2 + Diphosphate + 2-Methyl-6-phytylquinol in the cytosol. homogenitisate phytyltransferase (EC 2.5.1.115), no gene assigned.
- 2-Methyl-6-phytylquinol => delta-Tocopherol in the cytosol. tocopherol cyclase (d) (EC 5.5.1.24), no gene assigned.
- S-Adenosyl-L-methionine + delta-Tocopherol <=> H+ + S-Adenosyl-L-homocysteine + beta-Tocopherol in the cytosol. tocopherol O-methyltransferase(2) (EC 2.1.1.95), no gene assigned.
- S-Adenosyl-L-methionine + 2-Methyl-6-phytylquinol <=> H+ + S-Adenosyl-L-homocysteine + 2,3-Dimethyl-5-phytylquinol in the cytosol. 2-methyl-6-phytylbenzoquinone methyltransferase (EC 2.1.1.295), no gene assigned.
- 2,3-Dimethyl-5-phytylquinol <=> gamma-Tocopherol in the cytosol. tocopherol cyclase (g) (EC 5.5.1.24), no gene assigned.
- S-Adenosyl-L-methionine + gamma-Tocopherol <=> H+ + S-Adenosyl-L-homocysteine + alpha-Tocopherol in the cytosol. tocopherol O-methyltransferase (EC 2.1.1.95), no gene assigned.

Subsystem: Ubiquinone and other pterpenoids biosynthesis